# Valine, leucine and isoleucine degradation - Xanthomonas sp. CFBP 8445
KEGG pathway xab00280
Organism: Xanthomonas sp. CFBP 8445 (Prokaryotes > Bacteria > other Gammaproteobacteria > Xanthomonas)
Genes are placed on KEGG's reference pathway by orthology. The organism may not use every step.
Only part of this genome's gene assignments is listed here.
Class: Metabolism > Amino acid metabolism

## Reactions
* 4-Methyl-2-oxopentanoate + Thiamin diphosphate => 3-Methyl-1-hydroxybutyl-ThPP. 4-Methyl-2-oxopentanoate + Thiamin diphosphate <=> 3-Methyl-1-hydroxybutyl-ThPP + CO2 (R07601, EC 1.2.4.4). Catalysed by 2-oxoisovalerate dehydrogenase E1 component subunit alpha: pdhA (NUG21_03240).
* 3-Methyl-1-hydroxybutyl-ThPP + Enzyme N6-(lipoyl)lysine <=> [Dihydrolipoyllysine-residue (2-methylpropanoyl)transferase] S-(3-methylbutanoyl)dihydrolipoyllysine + Thiamin diphosphate (R07602, EC 1.2.4.4). Catalysed by 2-oxoisovalerate dehydrogenase E1 component subunit alpha: pdhA.
* Enzyme N6-(dihydrolipoyl)lysine => Enzyme N6-(lipoyl)lysine. Enzyme N6-(dihydrolipoyl)lysine + NAD+ <=> Enzyme N6-(lipoyl)lysine + NADH + H+ (R07618, EC 1.8.1.4). Catalysed by dihydrolipoyl dehydrogenase: lpdA (NUG21_08835), lpdA (NUG21_18000).
* L-Leucine <=> 4-Methyl-2-oxopentanoate. L-Leucine + H2O + NAD+ <=> 4-Methyl-2-oxopentanoate + Ammonia + NADH + H+ (R01088, EC 1.4.1.9). Catalysed by leucine dehydrogenase: NUG21_14365.
* 3-Methyl-2-oxobutanoic acid + Thiamin diphosphate => 2-Methyl-1-hydroxypropyl-ThPP. 3-Methyl-2-oxobutanoic acid + Thiamin diphosphate <=> 2-Methyl-1-hydroxypropyl-ThPP + CO2 (R07599, EC 1.2.4.4). Catalysed by 2-oxoisovalerate dehydrogenase E1 component subunit alpha: pdhA.
* 2-Methyl-1-hydroxypropyl-ThPP + Enzyme N6-(lipoyl)lysine <=> [Dihydrolipoyllysine-residue (2-methylpropanoyl)transferase] S-(2-methylpropanoyl)dihydrolipoyllysine + Thiamin diphosphate (R07600, EC 1.2.4.4). Catalysed by 2-oxoisovalerate dehydrogenase E1 component subunit alpha: pdhA.
* (S)-3-Methyl-2-oxopentanoic acid + Thiamin diphosphate => 2-Methyl-1-hydroxybutyl-ThPP. (S)-3-Methyl-2-oxopentanoic acid + Thiamin diphosphate <=> 2-Methyl-1-hydroxybutyl-ThPP + CO2 (R07603, EC 1.2.4.4). Catalysed by 2-oxoisovalerate dehydrogenase E1 component subunit alpha: pdhA.
* Enzyme N6-(lipoyl)lysine + 2-Methyl-1-hydroxybutyl-ThPP => [Dihydrolipoyllysine-residue (2-methylpropanoyl)transferase] S-(2-methylbutanoyl)dihydrolipoyllysine + Thiamin diphosphate. 2-Methyl-1-hydroxybutyl-ThPP + Enzyme N6-(lipoyl)lysine <=> [Dihydrolipoyllysine-residue (2-methylpropanoyl)transferase] S-(2-methylbutanoyl)dihydrolipoyllysine + Thiamin diphosphate (R07604, EC 1.2.4.4). Catalysed by 2-oxoisovalerate dehydrogenase E1 component subunit alpha: pdhA.
* L-Valine <=> 3-Methyl-2-oxobutanoic acid. L-Valine + H2O + NAD+ <=> 3-Methyl-2-oxobutanoic acid + Ammonia + NADH + H+ (R01434, EC 1.4.1.9). Catalysed by leucine dehydrogenase: NUG21_14365.
* 2-Methyl-3-oxopropanoate => Propanoyl-CoA. 2-Methyl-3-oxopropanoate + CoA + NAD+ <=> Propanoyl-CoA + CO2 + NADH + H+ (R00922, EC 1.2.1.27). Catalysed by malonate-semialdehyde dehydrogenase (acetylating) / methylmalonate-semialdehyde dehydrogenase: NUG21_20540.

## Modules complete in this genome
* Leucine degradation, leucine => acetoacetate + acetyl-CoA (M00036)
